# Cardiolipin Biosynthesis CL(16:0/18:0/22:5(7Z,10Z,13Z,16Z,19Z)/22:5(4Z,7Z,10Z,13Z,16Z)) (SMP0068592, PW069605)

Organism: Mus musculus
Category: Metabolic

## Summary
Cardiolipin (CL) is an important component of the inner mitochondrial membrane where it constitutes about 20% of the total lipid composition. It is essential for the optimal function of numerous enzymes that are involved in mitochondrial energy metabolism (Wikipedia). Cardiolipin biosynthesis occurs mainly in the mitochondria, but there also exists an alternative synthesis route for CDP-diacylglycerol that takes place in the endoplasmic reticulum. This second route may supplement this pathway. All membrane-localized enzymes are coloured dark green in the image. First, dihydroxyacetone phosphate (or glycerone phosphate) from glycolysis is used by the cytosolic enzyme glycerol-3-phosphate dehydrogenase [NAD(+)] to synthesize sn-glycerol 3-phosphate. Second, the mitochondrial outer membrane enzyme glycerol-3-phosphate acyltransferase esterifies an acyl-group to the sn-1 position of sn-glycerol 3-phosphate to form 1-acyl-sn-glycerol 3-phosphate (lysophosphatidic acid or LPA). Third, the enzyme 1-acyl-sn-glycerol-3-phosphate acyltransferase converts LPA into phosphatidic acid (PA or 1,2-diacyl-sn-glycerol 3-phosphate) by esterifying an acyl-group to the sn-2 position of the glycerol backbone. PA is then transferred to the inner mitochondrial membrane to continue cardiolipin synthesis. Fourth, magnesium-dependent phosphatidate cytidylyltransferase catalyzes the conversion of PA into CDP-diacylglycerol. Fifth, CDP-diacylglycerol--glycerol-3-phosphate 3-phosphatidyltransferase synthesizes phosphatidylglycerophosphate (PGP). Sixth, phosphatidylglycerophosphatase and protein-tyrosine phosphatase dephosphorylates PGP to form phosphatidylglycerol (PG). Last, cardiolipin synthase catalyzes the synthesis of cardiolipin by transferring a phosphatidyl group from a second CDP-diacylglycerol to PG. It requires a divalent metal cation cofactor.

## Proteins
Glycerol-3-phosphate acyltransferase 1, mitochondrial (Gpam, Q61586); Phosphatidylglycerophosphatase and protein-tyrosine phosphatase 1 (Ptpmt1, Q66GT5); CDP-diacylglycerol--glycerol-3-phosphate 3-phosphatidyltransferase, mitochondrial (Pgs1, Q8BHF7); Phosphatidate cytidylyltransferase 2 (Cds2, Q99L43); 1-acyl-sn-glycerol-3-phosphate acyltransferase epsilon (Agpat5, Q9D1E8); Cardiolipin synthase (CMP-forming) (Crls1, Q80ZM8); Glycerol-3-phosphate dehydrogenase [NAD(+)], cytoplasmic (Gpd1, P13707)

## Metabolites
CDP-DG(16:0/18:0); CDP-DG(22:5(7Z,10Z,13Z,16Z,19Z)/22:5(4Z,7Z,10Z,13Z,16Z)); CL(16:0/18:0/22:5(7Z,10Z,13Z,16Z,19Z)/22:5(4Z,7Z,10Z,13Z,16Z)); Coenzyme A; Cytidine monophosphate; Cytidine triphosphate; Dihydroxyacetone phosphate; Glycerol 3-phosphate; Hydrogen Ion; LPA(16:0/0:0); NAD; NADH; PA(16:0/18:0); PG(16:0/18:0); PGP(16:0/18:0); Palmityl-CoA; Phosphate; Pyrophosphate; Stearoyl-CoA; Water

## Reactions and transport
1. NADH + Dihydroxyacetone phosphate + Hydrogen Ion => NAD + Glycerol 3-phosphate; catalysed by Glycerol-3-phosphate dehydrogenase [NAD(+)], cytoplasmic (Gpd1)
2. Palmityl-CoA + Glycerol 3-phosphate => Coenzyme A + LPA(16:0/0:0); catalysed by Glycerol-3-phosphate acyltransferase 1, mitochondrial (Gpam)
3. Stearoyl-CoA + LPA(16:0/0:0) => Coenzyme A + PA(16:0/18:0); catalysed by 1-acyl-sn-glycerol-3-phosphate acyltransferase epsilon (Agpat5)
4. Transport: PA(16:0/18:0) [Mitochondrial Outer Membrane] => PA(16:0/18:0) [Mitochondrial Inner Membrane]
5. Cytidine triphosphate + PA(16:0/18:0) => CDP-DG(16:0/18:0) + Pyrophosphate; catalysed by Phosphatidate cytidylyltransferase 2 (Cds2); EC 2.7.7.41
6. CDP-DG(16:0/18:0) + Glycerol 3-phosphate => Cytidine monophosphate + PGP(16:0/18:0); catalysed by CDP-diacylglycerol--glycerol-3-phosphate 3-phosphatidyltransferase, mitochondrial (Pgs1); EC 2.7.8.5
7. Water + PGP(16:0/18:0) => PG(16:0/18:0) + Phosphate; catalysed by Phosphatidylglycerophosphatase and protein-tyrosine phosphatase 1 (Ptpmt1)
8. PG(16:0/18:0) + CDP-DG(22:5(7Z,10Z,13Z,16Z,19Z)/22:5(4Z,7Z,10Z,13Z,16Z)) => Cytidine monophosphate + CL(16:0/18:0/22:5(7Z,10Z,13Z,16Z,19Z)/22:5(4Z,7Z,10Z,13Z,16Z)); catalysed by Cardiolipin synthase (CMP-forming) (Crls1)

## Linked pathways
Glycolysis via Dihydroxyacetone phosphate